# Carbon fixation pathways in prokaryotes - Limnohabitans sp. MORI2
KEGG pathway limm00720
Organism: Limnohabitans sp. MORI2 (Prokaryotes > Bacteria > Betaproteobacteria > Limnohabitans)
Projected from a reference pathway through KEGG orthologs, so not all of it need apply to this organism.
Only part of this genome's gene assignments is listed here.
Class: Metabolism > Energy metabolism

Carbon fixation is an important pathway for autotrophs living in various environments. Plants and cyanobacteria fix CO2 as organic compounds using solar energy mainly by the reductive pentose phosphate cycle (also called Calvin cycle, Calvin-Benson cycle, or Calvin-Benson-Bassham cycle). There are, at least, five additional carbon fixation pathways known to exist in autotrophic bacteria and archaea, which differ in reducing compounds, energy source, and oxygen sensitivity of enzymes. (i) The reductive citric acid cycle (Arnon-Buchanan cycle) is found in microaerophiles and anaerobes, such as green sulfur bacteria. In one complete turn of this cycle, four molecules of CO2 are fixed by the enzymes that are sensitive to oxygen, resulting in the production of one molecule of oxaloacetate, which is itself an intermediate of the cycle. (ii) The reductive acetyl-CoA pathway (Wood-Ljungdahl pathway) is found in strictly anaerobic bacteria and archaea (Proteobacteria, Planctomycetes, Spirochaetes, and Euryarchaeota), some of which are methane-forming. A bifunctional enzyme, carbon monoxide dehydrogenase/acetyl-CoA synthase, catalyzes the reactions from CO2 to CO and from CO2 to a methyl group, and then to generate acetyl-CoA. (iii) The 3-hydroxypropionate bicycle is found in some green non-sulphur bacteria of the family Chloroflexaceae. In one complete turn of this bicycle, three molecules of bicarbonate are converted into one molecule of pyruvate. In addition, this bicycle provides the secondary benefit of useful intermediates for biosynthesis: acetyl-CoA, glyoxylate, and succinyl-CoA. (iv) The hydroxypropionate-hydroxybutyrate cycle is found in aerobic Crenarchaeota, Acidianus, Metallosphaera, and Sulfolobales. Some of the intermediates and the carboxylation reactions are the same as in the 3-hydroxypropionate bicycle. One complete turn of this cycle generates two molecules of acetyl-CoA, one of which is reutilized in the the cycle and the other is removed for cell material biosynthesis. (v) The dicarboxylate-hydroxybutyrate cycle was named after its intermediates: succinate (a kind of dicarboxylate) and hydroxybutyrate. This cycle has been found only in Ignicoccus hospitals, a strictly anaerobic hyperthermophilic archaea. Recent genome study suggests that this cycle may exist in Desulfurococcales (to which Ignicoccus belongs) and Thermoproteales (a taxon close to the origin of archaea). The first half of the cycle, from acetyl-CoA to succinate-CoA, corresponds to the reductive citric acid cycle and the latter half of the cycle, from succinate-CoA to two molecules of acetyl-CoA, corresponds to the hydroxypropionate-hydroxybutyrate cycle.

Reactions
  Acetyl-CoA => Malonyl-CoA. ATP + Acetyl-CoA + HCO3- <=> ADP + Orthophosphate + Malonyl-CoA (R00742, EC 6.4.1.2). Catalysed by acetyl-CoA carboxylase, biotin carboxylase subunit: accC (LMORI2_04560); acetyl-CoA carboxylase carboxyl transferase subunit beta: accD (LMORI2_19190); acetyl-CoA carboxylase biotin carboxyl carrier protein: accB (LMORI2_04550).
  (R)-Methylmalonyl-CoA <=> Succinyl-CoA (R00833, EC 5.4.99.2). Catalysed by methylmalonyl-CoA mutase: mcmA (LMORI2_15280).
  Succinate <=> Fumarate. Quinone + Succinate <=> Hydroquinone + Fumarate (R02164, EC 1.3.5.1). Catalysed by succinate dehydrogenase flavoprotein subunit: sdhA (LMORI2_06960); succinate dehydrogenase iron-sulfur subunit: sdhB (LMORI2_06950); succinate dehydrogenase cytochrome b subunit: sdhC (LMORI2_06980); succinate dehydrogenase membrane anchor subunit: sdhD (LMORI2_06970).
  Phosphoenolpyruvate => Oxaloacetate. Orthophosphate + Oxaloacetate <=> H2O + Phosphoenolpyruvate + CO2 (R00345, EC 4.1.1.31). Catalysed by phosphoenolpyruvate carboxylase: ppc (LMORI2_13300).
  Oxaloacetate => (S)-Malate. (S)-Malate + NAD+ <=> Oxaloacetate + NADH + H+ (R00342, EC 1.1.1.37). Catalysed by malate dehydrogenase: mdh (LMORI2_07000).
  Succinate => Succinyl-CoA. ATP + Succinate + CoA <=> ADP + Orthophosphate + Succinyl-CoA (R00405, EC 6.2.1.5). Catalysed by succinyl-CoA synthetase alpha subunit: sucD (LMORI2_24250); succinyl-CoA synthetase beta subunit: sucC (LMORI2_24260).
  2-Oxoglutarate => Isocitrate. Isocitrate + NADP+ <=> 2-Oxoglutarate + CO2 + NADPH + H+ (R00267, EC 1.1.1.42). Catalysed by isocitrate dehydrogenase: icd2 (LMORI2_10010), icd (LMORI2_11930).
  Isocitrate => cis-Aconitate. Isocitrate <=> cis-Aconitate + H2O (R01900, EC 4.2.1.3). Catalysed by aconitate hydratase 2 / 2-methylisocitrate dehydratase: acnB (LMORI2_07030).
  cis-Aconitate => Citrate. Citrate <=> cis-Aconitate + H2O (R01325, EC 4.2.1.3). Catalysed by aconitate hydratase 2 / 2-methylisocitrate dehydratase: acnB.
  10-Formyltetrahydrofolate => 5,10-Methenyltetrahydrofolate. 5,10-Methenyltetrahydrofolate + H2O <=> 10-Formyltetrahydrofolate + H+ (R01655, EC 3.5.4.9). Catalysed by methylenetetrahydrofolate dehydrogenase (NADP+) / methenyltetrahydrofolate cyclohydrolase: folD (LMORI2_14050).
  5,10-Methenyltetrahydrofolate => 5,10-Methylenetetrahydrofolate. 5,10-Methylenetetrahydrofolate + NADP+ <=> 5,10-Methenyltetrahydrofolate + NADPH (R01220, EC 1.5.1.5). Catalysed by methylenetetrahydrofolate dehydrogenase (NADP+) / methenyltetrahydrofolate cyclohydrolase: folD.
  5,10-Methylenetetrahydrofolate => 5-Methyltetrahydrofolate. 5-Methyltetrahydrofolate + NAD+ <=> 5,10-Methylenetetrahydrofolate + NADH + H+ (R07168, EC 1.5.1.54). Catalysed by methylenetetrahydrofolate reductase (NADH): metF (LMORI2_22260).
  Acetyl phosphate <=> Acetate. ATP + Acetate <=> ADP + Acetyl phosphate (R00315, EC 2.7.2.1). Catalysed by acetate kinase: ackA (LMORI2_05460).

Modules complete in this genome
  Phosphate acetyltransferase-acetate kinase pathway, acetyl-CoA => acetate (M00579)
